Lactobacillus reuteri strain 107k (Tjmoutinho/Lactobacillus): genome-scale metabolic model of Limosilactobacillus reuteri
File 1598.330.xml in the GitHub repository Tjmoutinho/Lactobacillus.

The model has 1011 reactions, 1098 metabolites and 496 genes. Metabolites by compartment: cytosol 1015, extracellular 83.
The model file names no subsystems; reactions are grouped by the subsystem or pathway that their identifiers have in BiGG, VMH, KEGG or MetaCyc, so a group may be only a fragment of its pathway.

Subsystems (reactions, genes):
- Reactions with no subsystem: 271, 209
- Transport: 91, 60
- Exchange and demand reactions: 84, 0
- Purine metabolism: 52, 45
- Pyrimidine metabolism: 43, 38
- Glycolysis / Gluconeogenesis: 19, 33
- Arginine and proline metabolism: 18, 13
- Fatty acid biosynthesis: 17, 4
- Galactose metabolism: 15, 11
- Porphyrin and chlorophyll metabolism: 15, 3
- Glycine, serine and threonine metabolism: 14, 16
- Pentose phosphate pathway: 14, 19
- Fatty acid elongation: 13, 2
- Ubiquinone and other terpenoid-quinone biosynthesis: 13, 9
- Amino sugar and nucleotide sugar metabolism: 12, 15
- Pantothenate and CoA biosynthesis: 11, 7
- One carbon pool by folate: 11, 9
- Folate biosynthesis: 10, 7
- Alanine, aspartate and glutamate metabolism: 10, 10
- Pentose and glucuronate interconversions: 10, 15
- Cysteine and methionine metabolism: 10, 15
- Glycerophospholipid metabolism: 9, 6
- Terpenoid backbone biosynthesis: 9, 8
- Nicotinate and nicotinamide metabolism: 9, 7
- Propanoate metabolism: 8, 12
- Primary bile acid biosynthesis: 8, 4
- Riboflavin metabolism: 8, 5
- Thiamine metabolism: 8, 8
- Pyruvate metabolism: 8, 16
- Peptidoglycan biosynthesis: 7, 4
- Streptomycin biosynthesis: 7, 10
- Lysine biosynthesis: 7, 4
- Fructose and mannose metabolism: 7, 7
- Naphthalene degradation: 7, 5
- Starch and sucrose metabolism: 6, 5
- Vitamin B6 metabolism: 6, 3
- Anthocyanin biosynthesis: 6, 1
- Valine, leucine and isoleucine degradation: 6, 3
- Glutathione metabolism: 4, 5
- Glycerolipid metabolism: 4, 7
- Atrazine degradation: 4, 3
- Geraniol degradation: 4, 2
- Retinol metabolism: 4, 5
- Histidine metabolism: 4, 4
- Methane metabolism: 3, 5
- Phenylalanine metabolism: 3, 3
- alpha-Linolenic acid metabolism: 3, 1
- Fatty Acid Degradation: 3, 6
- Butanoate metabolism: 3, 2
- Drug metabolism - cytochrome P450: 3, 4
- Glyoxylate and dicarboxylate metabolism: 3, 3
- Tryptophan metabolism: 3, 2
- D-Glutamine and D-glutamate metabolism: 3, 4
- Sphingolipid metabolism: 2, 1
- Benzoate degradation: 2, 2
- Limonene and pinene degradation: 2, 1
- Ascorbate and aldarate metabolism: 2, 2
- Taurine and hypotaurine metabolism: 2, 2
- Inositol phosphate metabolism: 2, 1
- Steroid biosynthesis: 2, 1
- Carbon fixation in photosynthetic organisms: 2, 2
- Ether lipid metabolism: 2, 1
- superpathway of chorismate metabolism: 2, 1
- Polycyclic aromatic hydrocarbon degradation: 2, 1
- Lysine degradation: 2, 2
- Chloroalkane and chloroalkene degradation: 2, 4
- beta-Alanine metabolism: 2, 2
- D-Alanine metabolism: 2, 3
- Carotenoid biosynthesis: 2, 2
- Glycosphingolipid biosynthesis - ganglio series: 2, 2
- Zeatin biosynthesis: 2, 1
- Drug metabolism - other enzymes: 2, 4
- Biosynthesis of siderophore group nonribosomal peptides: 1, 1
- S-adenosyl-L-methionine cycle I: 1, 1
- (aminomethyl)phosphonate degradation: 1, 1
- Phosphonate and phosphinate metabolism: 1, 1
- pyruvate fermentation to opines: 1, 1
- L-proline biosynthesis II (from arginine): 1, 1
- poly(ribitol phosphate) wall teichoic acid biosynthesis I (B. subtilis): 1, 1
- fructan biosynthesis: 1, 1
- glycerol degradation I: 1, 1
- citrate lyase activation: 1, 1
- Clavulanic acid biosynthesis: 1, 2
- Aminobenzoate degradation: 1, 1
- acetyl-CoA fermentation to butanoate II: 1, 1
- Synthesis and degradation of ketone bodies: 1, 1
- 1,3-propanediol biosynthesis (engineered): 1, 1
- Lipoic acid metabolism: 1, 1
- succinoglycan biosynthesis: 1, 2
- Phenylalanine, tyrosine and tryptophan biosynthesis: 1, 1
- Flavone and flavonol biosynthesis: 1, 1
- rubber biosynthesis: 1, 1
- Nitrogen metabolism: 1, 1
- sophoraflavanone G biosynthesis: 1, 1
- heterolactic fermentation: 1, 1
- ATP biosynthesis: 1, 4
- Citrate cycle (TCA cycle): 1, 1
- Lipopolysaccharide biosynthesis: 1, 1
- superpathway of methylglyoxal degradation: 1, 4
- aerobic respiration I (cytochrome c): 1, 1
- dibenzothiophene desulfurization: 1, 1
- lactose degradation II: 1, 1
- Toluene degradation: 1, 1
- Cyanoamino acid metabolism: 1, 1
- Metabolism of xenobiotics by cytochrome P450: 1, 4
- L-lysine biosynthesis V: 1, 1
- Sesquiterpenoid and triterpenoid biosynthesis: 1, 1
- Styrene degradation: 1, 1
- C5-Branched dibasic acid metabolism: 1, 1
- Tyrosine metabolism: 1, 4
- sedoheptulose bisphosphate bypass: 1, 3
- pentose phosphate pathway (oxidative branch) I: 1, 1
- 2'-deoxymugineic acid phytosiderophore biosynthesis: 1, 1
- superpathway of pentose and pentitol degradation: 1, 1
- enterobacterial common antigen biosynthesis: 1, 0

Biomass reaction GramPositiveBiomass auto biomass: 41.2914 ATP + 0.00793966 NAD + 0.00793966 NADP + 0.00793966 CoA + 0.00793966 FAD + 0.00793966 Pyridoxal phosphate + 0.00793966 S-Adenosyl-L-methionine + 0.261005 L-Glutamate + 0.00793966 Heme + 0.00793966 Mn2+ + 0.409331 Glycine + 0.00793966 Zn2+ + 0.267561 L-Alanine + 0.0424026 GTP + 0.323695 L-Lysine + 0.148326 L-Aspartate + 0.00793966 GSH + 0.00793966 Sulfate + 0.193398 L-Arginine + 0.0261242 CTP + 0.261005 L-Glutamine + 0.216753 L-Serine + 0.00793966 TPP + 0.00793966 Cu2+ + 0.113498 L-Methionine + 0.0282247 UTP + 0.00793966 Ca2+ + 0.0544956 L-Tryptophan + 0.176189 L-Phenylalanine + 41.257 H+ + 0.11104 L-Tyrosine + 0.056954 L-Cysteine + 0.00793966 Tetrahydrofolate + 0.00793966 Cl- + 0.34746 L-Leucine + 0.016521 dATP + 0.00793966 Putrescine + 0.0819482 L-Histidine + 0.161028 L-Proline + 0.148326 L-Asparagine + 0.00793966 Co2+ + 0.307716 L-Valine + 0.186842 L-Threonine + 0.00793966 Calomide + 0.00793966 10-Formyltetrahydrofolate + 0.00793966 K+ + 0.00793966 Riboflavin + 0.0103555 dGTP + 0.00793966 Mg + 0.00793966 Spermidine + 0.270429 L-Isoleucine + 0.00793966 5-Methyltetrahydrofolate + 0.0103555 dCTP + 0.016521 TTP + 0.00793966 Siroheme + 0.00180606 Bactoprenyl diphosphate + 0.00793966 Fe2+ + 0.00793966 fe3 + 0.00180606 tcam + 0.00793966 ACP + 0.00793966 2-Demethylmenaquinone 8 + 0.00793966 Menaquinone 8 + 0.00858713 phosphatidylethanolamine dioctadecanoyl + 0.00858713 Phosphatidylglycerol dioctadecanoyl + 0.00793966 Ubiquinone-8 + 0.00180606 Peptidoglycan polymer (n subunits) + 0.00180606 glycerol teichoic acid (n=45), linked, unsubstituted + 0.00180606 glycerol teichoic acid (n=45), linked, D-ala substituted + 0.00180606 glycerol teichoic acid (n=45), linked, glucose substituted + 0.00858713 Diisoheptadecanoylphosphatidylethanolamine + 0.00858713 Dianteisoheptadecanoylphosphatidylethanolamine + 0.00858713 Diisoheptadecanoylphosphatidylglycerol + 0.00858713 Dianteisoheptadecanoylphosphatidylglycerol + 0.00180606 Stearoyllipoteichoic acid (n=24), linked, unsubstituted + 0.00180606 Isoheptadecanoyllipoteichoic acid (n=24), linked, unsubstituted + 0.00180606 Anteisoheptadecanoyllipoteichoic acid (n=24), linked, unsubstituted + 0.00180606 Stearoyllipoteichoic acid (n=24), linked, glucose substituted + 0.00180606 Isoheptadecanoyllipoteichoic acid (n=24), linked, glucose substituted + 0.00180606 Anteisoheptadecanoyllipoteichoic acid (n=24), linked, glucose substituted + 0.00180606 Stearoyllipoteichoic acid (n=24), linked, N-acetyl-D-glucosamine + 0.00180606 Isoheptadecanoyllipoteichoic acid (n=24), linked, N-acetyl-D-glucosamine + 0.00180606 Anteisoheptadecanoyllipoteichoic acid (n=24), linked, N-acetyl-D-glucosamine + 0.00180606 Stearoyllipoteichoic acid (n=24), linked, D-alanine substituted + 0.00180606 Isoheptadecanoyllipoteichoic acid (n=24), linked, D-alanine substituted + 0.00180606 Anteisoheptadecanoyllipoteichoic acid (n=24), linked, D-alanine substituted + 0.00858713 Stearoylcardiolipin (B. subtilis) + 0.00858713 Isoheptadecanoylcardiolipin (B. subtilis) + 0.00858713 Anteisoheptadecanoylcardiolipin (B. subtilis) + Protein biosynthesis + DNA replication + RNA transcription => 45.354 H2O + 41.257 ADP + 41.2491 Phosphate + 0.184899 PPi + 0.00793966 Dimethylbenzimidazole + 0.00793966 Cobinamide + Biomass + 0.00793966 apo-ACP + 0.00722423 Peptidoglycan polymer (n-1 subunits)